Glutathione metabolism in Rhodanobacter sp. 2APBS1
Subsystem of Path2Models BMID000000142658, a genome-scale metabolic model of Rhodanobacter sp. 2APBS1. It holds 16 reactions and 25 genes.
The model assigns no subsystems; reactions are grouped by the KEGG pathway of their KEGG reaction, so a group may be only a fragment of its pathway. Arrows are two-way because the pipeline did not curate directions.

reaction | equation | compartment | EC | gene rule | PMID
MNXR2793_i: 6-phospho-D-gluconate:NADP+ 2-oxidoreductase (decarboxylating) | CO(2) + D-ribulose 5-phosphate(2-) + NADPH <-> 6-phosphonatooxy-D-gluconate + NADP(+) | intracellular | 1.1.1.-, 1.1.1.44 | R2APBS1_0109 | -
MNXR2456_i: D-glucose-6-phosphate:NADP+ 1-oxidoreductase | H(+) + 6-O-phosphono-D-glucono-1,5-lactone + NADPH <-> NADP(+) + beta-D-glucose 6-phosphate(2-) | intracellular | 1.1.1.49 | R2APBS1_0132 or R2APBS1_3906 | -
MNXR31729_i: Isocitrate:NADP+ oxidoreductase (decarboxylating) | CO(2) + 2-oxoglutarate + NADPH <-> NADP(+) + isocitrate(3-) | intracellular | 1.1.1.42 | R2APBS1_3737 or R2APBS1_2605 | -
MNXR2826_i: glutathione:NADP+ oxidoreductase | H(+) + glutathione disulfide(2-) + NADPH <-> NADP(+) + 2 glutathione | intracellular | 1.6.4.2, 1.8.1.7 | R2APBS1_1848 or R2APBS1_2093 or R2APBS1_3790 | -
MNXR2828_i: glutathione:hydrogen-peroxide oxidoreductase | hydrogen peroxide + 2 glutathione <-> glutathione disulfide(2-) + 2 H2O | intracellular | 1.11.1.9 | R2APBS1_2673 | -
MNXR2832_i: gamma-L-glutamyl-L-cysteine:glycine ligase (ADP-forming) | H(+) + glutathione + ADP + phosphate <-> glycine + ATP + L-gamma-glutamyl-L-cysteinate(1-) | intracellular | 6.3.2.3 | R2APBS1_0859 | -
MNXR32879_i: L-glutamate:L-cysteine gamma-ligase (ADP-forming) | H(+) + L-gamma-glutamyl-L-cysteinate(1-) + ADP + phosphate <-> ATP + L-cysteine zwitterion + L-glutamate | intracellular | 6.3.2.2 | R2APBS1_3537 | -
MNXR718_i: L-cysteinylglycine dipeptidase | H2O + L-cysteinylglycine <-> glycine + L-cysteine zwitterion | intracellular | 3.4.11.1, 3.4.11.2, 3.4.11.23, 3.4.13.-, 3.4.13.18, 3.4.13.3 | R2APBS1_3680 or R2APBS1_0411 or R2APBS1_3242 | -
MNXR15854_i: R04951 | H2O + R-S-Cysteinylglycine <-> S-alkyl-L-cysteine + glycine | intracellular | 3.4.11.1, 3.4.11.2, 3.4.11.23, 3.4.13.- | R2APBS1_3680 or R2APBS1_0411 or R2APBS1_3242 | -
MNXR48635_i: (5-Glutamyl)-peptide:amino-acid 5-glutamyltransferase | H2O + R-S-Glutathione <-> H(+) + R-S-Cysteinylglycine + L-glutamate | intracellular | 2.3.2.2 | R2APBS1_3025 | -
MNXR31648_i: glutathione gamma-glutamylaminopeptidase | H2O + glutathione <-> L-cysteinylglycine + L-glutamate | intracellular | 2.3.2.2, 3.4.11.4, 3.4.19.13 | R2APBS1_3025 | -
MNXR54737_i: glutathione:L-amino-acid 5-glutamyltransferase | H(+) + an L-amino acid + glutathione <-> 5-L-glutamyl amino acid + L-cysteinylglycine | intracellular | 2.3.2.2 | R2APBS1_3025 | -
MNXR51629_i: RX:glutathione R-transferase | hexyl group + R-S-Glutathione <-> glutathione + RX | intracellular | 2.5.1.18 | R2APBS1_0029 or R2APBS1_0334 or R2APBS1_1275 or R2APBS1_1506 or R2APBS1_2308 or R2APBS1_2329 or R2APBS1_2494 or R2APBS1_3291 or R2APBS1_3480 | -
MNXR4895_i: S-adenosylmethioninamine:spermidine 3-aminopropyltransferase | H(+) + 5'-S-methyl-5'-thioadenosine + spermine(4+) <-> spermidine(3+) + S-adenosylmethioninaminium | intracellular | 2.5.1.16, 2.5.1.22 | R2APBS1_3860 | -
MNXR4892_i: S-adenosylmethioninamine:putrescine 3-aminopropyltransferase | H(+) + spermidine(3+) + 5'-S-methyl-5'-thioadenosine <-> putrescine + S-adenosylmethioninaminium | intracellular | 2.5.1.16 | R2APBS1_3860 | -
MNXR60752_i: S-adenosylmethioninamine:cadaverine 3-aminopropyltransferase | H(+) + 5'-S-methyl-5'-thioadenosine + aminopropylcadaverine <-> S-adenosylmethioninaminium + cadaverine | intracellular | 2.5.1.16 | R2APBS1_3860 | -